One subsystem of SRR9220463.asm1 (Gibbons-Lab/2021_microbiome_course_data), a genome-scale metabolic model of an organism or community that the file does not name: 221 reactions and 251 genes (part 1 of 2).
The model file names no subsystems; reactions are grouped by the subsystem or pathway that their identifiers have in BiGG, VMH, KEGG or MetaCyc, so a group may be only a fragment of its pathway.

- 2 Hydroxymethyl phenol [extracellular space] + H+ [extracellular space] <=> 2 Hydroxymethyl phenol [cytosol] + H+ [cytosol]. 2  hydroxymethyl phenol transport inout via proton symport, no gene assigned.
- 4-Hydroxy-L-threonine [extracellular space] <=> 4-Hydroxy-L-threonine [periplasm]. 4-hydroxy-L-threonine transport, encoded by k141_116_69 or k141_240_36 or k141_262_131 or k141_42_85.
- N-Acetyl-D-glucosamine [extracellular space] + Phosphoenolpyruvate [cytosol] => N-Acetyl-D-glucosamine 6-phosphate [cytosol] + Pyruvate [cytosol]. N-Acetyl-D-glucosamine transport via PEP:Pyr PTS, encoded by k141_186_83 or k141_254_285 or (k141_186_83 and k141_211_66) or (k141_159_49 and k141_186_83 and k141_211_66).
- D-Galactose [extracellular space] + Phosphoenolpyruvate [cytosol] <=> D-Galactose 6-phosphate [cytosol] + Pyruvate [cytosol]. Galactose transport via PTS, encoded by k141_186_83 and k141_258_125 and k141_258_126.
- Lactose [extracellular space] + Phosphoenolpyruvate [cytosol] <=> Lactose-6-phosphate [cytosol] + Pyruvate [cytosol]. Lactose transport via PEP:Pyr PTS, encoded by k141_258_125 and k141_258_126.
- Adenosine [extracellular space] + H+ [extracellular space] => Adenosine [cytosol] + H+ [cytosol]. Adenosine transport in via proton symport, encoded by k141_240_87.
- Ala-Gln [extracellular space] + ATP [cytosol] + H2O [cytosol] => ADP [cytosol] + Ala-Gln [cytosol] + H+ [cytosol] + Phosphate [cytosol]. Dipeptide transport via ABC system ala-gln, encoded by k141_258_24.
- L-alanylglycine [extracellular space] + ATP [cytosol] + H2O [cytosol] => ADP [cytosol] + L-alanylglycine [cytosol] + H+ [cytosol] + Phosphate [cytosol]. Dipeptide transport via ABC system ala-gly, encoded by k141_258_24.
- Ala-His [extracellular space] + ATP [cytosol] + H2O [cytosol] => ADP [cytosol] + Ala-His [cytosol] + H+ [cytosol] + Phosphate [cytosol]. Dipeptide transport via ABC system ala-his, encoded by k141_258_24.
- Ala-Leu [extracellular space] + ATP [cytosol] + H2O [cytosol] => ADP [cytosol] + Ala-Leu [cytosol] + H+ [cytosol] + Phosphate [cytosol]. Dipeptide transport via ABC system ala-leu, encoded by k141_258_24.
- Ala-L-Thr-L [extracellular space] + ATP [cytosol] + H2O [cytosol] => ADP [cytosol] + Ala-L-Thr-L [cytosol] + H+ [cytosol] + Phosphate [cytosol]. Dipeptide transport via ABC system ala-thr, encoded by k141_258_24.
- L-Alanine [extracellular space] + ATP [cytosol] + H2O [cytosol] => ADP [cytosol] + L-Alanine [cytosol] + H+ [cytosol] + Phosphate [cytosol]. L-alanine transport via ABC system, encoded by k141_141_118 or k141_258_300 or k141_258_301 or k141_262_5 or (k141_75_100 and k141_75_97 and k141_75_98 and k141_75_99).
- D-Allose [extracellular space] <=> D-Allose [cytosol]. D-Allose transport (transport mechanism unknown - evidence from biolog data), no gene assigned.
- Arbutin [extracellular space] + Phosphoenolpyruvate [cytosol] => Arbutin 6-phosphate [cytosol] + Pyruvate [cytosol]. Arbutin transport via PEPPyr PTS, encoded by k141_186_83 or (k141_186_83 and k141_254_285).
- L-Arabinose [extracellular space] + H+ [extracellular space] => L-Arabinose [cytosol] + H+ [cytosol]. L-arabinose transport via proton symport, encoded by k141_254_159 or k141_37_2.
- L-Ascorbate [extracellular space] + Phosphoenolpyruvate [cytosol] => L-ascorbate-6-phosphate [cytosol] + Pyruvate [cytosol]. L-ascorbate transport via PEP:Pyr PTS, encoded by k141_186_83 and k141_215_181.
- L-Asparagine [extracellular space] + H+ [extracellular space] => L-Asparagine [cytosol] + H+ [cytosol]. L asparagine reversible transport via proton symport, encoded by k141_215_129 or k141_240_95 or k141_42_143.
- Arsenite [cytosol] <=> Arsenite [extracellular space]. Arsenite transport via diffusion (extracellular to cytoplasm), encoded by k141_75_27.
- Arsenate [cytosol] => Arsenate [extracellular space]. Arsenate transporter, encoded by k141_75_27.
- L-Aspartate [extracellular space] + ATP [cytosol] + H2O [cytosol] => ADP [cytosol] + L-Aspartate [cytosol] + H+ [cytosol] + Phosphate [cytosol]. L-aspartate transport via ABC system (EC 3.6.3.21), encoded by k141_141_118 or k141_258_300 or k141_258_301 or k141_262_5 or (k141_258_300 and k141_258_301) or (k141_211_80 and k141_211_81 and k141_211_82).
- L-Aspartate [extracellular space] + H+ [extracellular space] => L-Aspartate [cytosol] + H+ [cytosol]. L aspartate reversible transport via proton symport, encoded by k141_162_4 or k141_215_129 or k141_215_72 or k141_240_95 or k141_42_143.
- Beta-Alanine [extracellular space] + H+ [extracellular space] => Beta-Alanine [cytosol] + H+ [cytosol]. Beta Alanine transport in via proton symport, encoded by k141_254_336.
- ATP [cytosol] + Butanesulfonate [extracellular space] + H2O [cytosol] => ADP [cytosol] + Butanesulfonate [cytosol] + H+ [cytosol] + Phosphate [cytosol]. Butanesulfonate transport via ABC system, encoded by k141_141_126 and k141_32_144.
- ATP [cytosol] + Calcium [cytosol] + H2O [cytosol] => ADP [cytosol] + Calcium [extracellular space] + H+ [cytosol] + Phosphate [cytosol]. Calcium efflux  via ABC system (EC 3.6.3.8), encoded by k141_154_31.
- Calcium [cytosol] + H+ [extracellular space] => Calcium [extracellular space] + H+ [cytosol]. Calcium transport inout via proton antiporter, encoded by k141_65_19.
- 2 Ferrocytochrome c C42H53FeN8O6S2 [cytosol] + Hydrogen peroxide [periplasm] => 2 Ferricytochrome c C42H52FeN8O6S2 [cytosol] + 2 H2O [periplasm]. Cytochrome c peroxidase, encoded by k141_236_9.
- ATP [cytosol] + Cadmium [cytosol] + H2O [cytosol] => ADP [cytosol] + Cadmium [extracellular space] + H+ [cytosol] + Phosphate [cytosol]. Cadmium transport out via ABC system (EC 3.6.3.3, 3.6.3.46), encoded by k141_32_30 or k141_75_85.
- ATP [cytosol] + Cellobiose [extracellular space] + H2O [cytosol] => ADP [cytosol] + Cellobiose [cytosol] + H+ [cytosol] + Phosphate [cytosol]. Cellobiose transport via ATP transporter, encoded by k141_23_16 and k141_42_42.
- ATP [cytosol] + L-Carnitine [extracellular space] + H2O [cytosol] => ADP [cytosol] + L-Carnitine [cytosol] + H+ [cytosol] + Phosphate [cytosol]. L-carnitine transport via ABC system, encoded by k141_240_121 or (k141_240_121 and k141_240_122).
- Cytosine [extracellular space] + H+ [extracellular space] => Cytosine [cytosol] + H+ [cytosol]. Cytosine transport in via proton symport, encoded by k141_32_170.
- ATP [cytosol] + Crotonobetaine [extracellular space] + H2O [cytosol] => ADP [cytosol] + Crotonobetaine [cytosol] + H+ [cytosol] + Phosphate [cytosol]. Crotonobetaine transport in via ABC system, encoded by k141_240_121 or (k141_240_121 and k141_240_122).
- ATP [cytosol] + L-Cysteine [extracellular space] + H2O [cytosol] => ADP [cytosol] + L-Cysteine [cytosol] + H+ [cytosol] + Phosphate [cytosol]. L-cysteine transport via ABC system (EC 3.6.3.21), encoded by k141_141_118 or k141_258_300 or k141_258_301 or k141_262_5 or (k141_186_169 and k141_258_301).
- Cytidine [extracellular space] + H+ [extracellular space] => Cytidine [cytosol] + H+ [cytosol]. Cytidine transport in via proton symport, encoded by k141_186_97 or k141_240_87 or k141_240_90.
- Chloride [extracellular space] <=> Chloride [cytosol]. Major Facilitator(MFS) TCDB:2.A.1.14.6, encoded by k141_18_20.
- D-Alanine [extracellular space] + H+ [extracellular space] => D-Alanine [cytosol] + H+ [cytosol]. D-alanine transport via proton symport, encoded by k141_154_62 or k141_159_174 or k141_94_51.
- Dodecanoate (n-C12:0) [periplasm] + H+ [periplasm] => Dodecanoate (n-C12:0) [cytosol] + H+ [cytosol]. Dodecanoate transport via proton symport, encoded by k141_186_129.
- Dihydroxyacetone [extracellular space] <=> Dihydroxyacetone [cytosol]. Dihydroxyacetone transport via facilitated diffusion, encoded by k141_130_94.
- Ala L asp L [extracellular space] + ATP [cytosol] + H2O [cytosol] => ADP [cytosol] + Ala L asp L [cytosol] + H+ [cytosol] + Phosphate [cytosol]. Dipeptide transport via ABC system  ala asp, encoded by k141_258_24 or (k141_23_13 and k141_23_14 and k141_23_15 and k141_42_67).
- ATP [cytosol] + Gly glu L [extracellular space] + H2O [cytosol] => ADP [cytosol] + Gly glu L [cytosol] + H+ [cytosol] + Phosphate [cytosol]. Dipeptide transport via ABC system  gly glu, encoded by k141_258_24 or (k141_23_13 and k141_23_14 and k141_23_15 and k141_42_67).
- ATP [cytosol] + H2O [cytosol] + Met L ala L C8H16N2O3S [extracellular space] => ADP [cytosol] + H+ [cytosol] + Met L ala L C8H16N2O3S [cytosol] + Phosphate [cytosol]. Dipeptide transport via ABC system  met ala, encoded by k141_258_24 or (k141_23_13 and k141_23_14 and k141_23_15 and k141_42_67).
- ATP [cytosol] + Gly asp L [extracellular space] + H2O [cytosol] => ADP [cytosol] + Gly asp L [cytosol] + H+ [cytosol] + Phosphate [cytosol]. Dipeptide transport via ABC system  gly asp, encoded by k141_258_24 or (k141_23_13 and k141_23_14 and k141_23_15 and k141_42_67).
- ATP [cytosol] + Gly pro L C7H12N2O3 [extracellular space] + H2O [cytosol] => ADP [cytosol] + Gly pro L C7H12N2O3 [cytosol] + H+ [cytosol] + Phosphate [cytosol]. Dipeptide transport via ABC system  gly pro L, encoded by k141_258_24 or (k141_23_13 and k141_23_14 and k141_23_15 and k141_42_67).
- ATP [cytosol] + Cys Gly [extracellular space] + H2O [cytosol] => ADP [cytosol] + Cys Gly [cytosol] + H+ [cytosol] + Phosphate [cytosol]. Dipeptide transport via ABC system  cgly, encoded by k141_258_24 or (k141_23_13 and k141_23_14 and k141_23_15 and k141_42_67).
- Ala L glu L [extracellular space] + ATP [cytosol] + H2O [cytosol] => ADP [cytosol] + Ala L glu L [cytosol] + H+ [cytosol] + Phosphate [cytosol]. Dipeptide transport via ABC system  ala glu, encoded by k141_258_24 or (k141_23_13 and k141_23_14 and k141_23_15 and k141_42_67).
- ATP [cytosol] + Gly asn L [extracellular space] + H2O [cytosol] => ADP [cytosol] + Gly asn L [cytosol] + H+ [cytosol] + Phosphate [cytosol]. Dipeptide transport via ABC system  gly asn, encoded by k141_258_24 or (k141_23_13 and k141_23_14 and k141_23_15 and k141_42_67).
- 5'-deoxyribose [cytosol] => 5'-deoxyribose [extracellular space]. 5-Deoxy-D-ribose transport by diffusion, no gene assigned.
- 5-Methylthio-5-deoxy-D-ribulose 1-phosphate [cytosol] => 5-Methylthio-5-deoxy-D-ribulose 1-phosphate [extracellular space]. S-methyl-5-thio-D-ribose 1-phosphate transport via diffusion, no gene assigned.
- H+ [extracellular space] + D-Serine [extracellular space] => H+ [cytosol] + D-Serine [cytosol]. D-serine transport via proton symport, encoded by k141_154_62 or k141_159_174 or k141_94_51.
- 1-deoxy-D-xylulose [extracellular space] <=> 1-deoxy-D-xylulose [periplasm]. 1-deoxy-d-xyluose transport, encoded by k141_116_69 or k141_240_36 or k141_262_131 or k141_42_85.
- Ethanolamine [extracellular space] + H+ [extracellular space] => Ethanolamine [cytosol] + H+ [cytosol]. Ethanolamine transport inout via proton symport, encoded by k141_186_57.
- ATP [cytosol] + Ethanesulfonate [extracellular space] + H2O [cytosol] => ADP [cytosol] + Ethanesulfonate [cytosol] + H+ [cytosol] + Phosphate [cytosol]. Ethanesulfonate transport via ABC system, encoded by k141_141_126 and k141_32_144.
- ATP [cytosol] + Fe2+ [extracellular space] + H2O [cytosol] => ADP [cytosol] + Fe2+ [cytosol] + H+ [cytosol] + Phosphate [cytosol]. Iron (II) transport via ABC system, encoded by k141_211_145 or k141_75_148 or (k141_211_143 and k141_39_12) or (k141_211_143 and k141_211_144 and k141_211_145) or (k141_211_145 and k141_39_10 and k141_39_11 and k141_39_12).
- ATP [cytosol] + Fe(III)dicitrate [extracellular space] + H2O [cytosol] => ADP [cytosol] + 2 Citrate [cytosol] + Iron (Fe3+) [cytosol] + H+ [cytosol] + Phosphate [cytosol]. Iron transport from ferric-dicitrate via ABC system, encoded by k141_211_143 and k141_211_144.
- Iron (Fe3+) [extracellular space] <=> Iron (Fe3+) [cytosol]. Ferric iron uptake, plasma membrane, encoded by (k141_141_55 and k141_141_56) or (k141_141_56 and k141_170_10).
- ATP [cytosol] + Iron (Fe3+) [extracellular space] + H2O [cytosol] => ADP [cytosol] + Iron (Fe3+) [cytosol] + H+ [cytosol] + Phosphate [cytosol]. Iron (III) transport via ABC system (EC 3.6.3.30), encoded by k141_211_145 or k141_215_30 or k141_65_43 or k141_75_13 or k141_75_14 or (k141_200_7 and k141_75_13) or (k141_65_43 and k141_65_44) or (k141_65_43 and k141_75_13) or (k141_65_44 and k141_75_14) or (k141_75_13 and k141_75_14).
- ATP [cytosol] + 2 Citrate [extracellular space] + Iron (Fe3+) [extracellular space] + H2O [cytosol] => ADP [cytosol] + 2 Citrate [cytosol] + Iron (Fe3+) [cytosol] + H+ [cytosol] + Phosphate [cytosol]. Iron  III  dicitrate transport via ABC system, encoded by k141_39_9 or k141_75_14 or (k141_65_43 and k141_65_44) or (k141_75_13 and k141_75_14) or (k141_211_143 and k141_39_10 and k141_39_12).
- Formate [extracellular space] + H+ [extracellular space] => Formate [cytosol] + H+ [cytosol]. Formate transport in via proton symport, encoded by k141_186_16 or k141_262_106.
- D-Fructose [extracellular space] + Phosphoenolpyruvate [cytosol] => D-Fructose 1-phosphate [cytosol] + Pyruvate [cytosol]. D-fructose transport via PEP:Pyr PTS, encoded by k141_148_121 or k141_240_84 or (k141_130_119 and k141_130_120) or (k141_148_119 and k141_258_207) or (k141_186_83 and k141_240_84) or (k141_186_83 and k141_258_205) or (k141_186_83 and k141_258_206) or (k141_186_83 and k141_258_207) or (k141_148_118 and k141_215_15 and k141_258_207) or (k141_148_119 and k141_215_14 and k141_258_207) or (k141_148_119 and k141_215_14 and k141_258_205 and k141_258_207) or (k141_186_83 and k141_258_205 and k141_258_206 and k141_258_207).
- Fumarate [extracellular space] + H+ [extracellular space] => Fumarate [cytosol] + H+ [cytosol]. Fumarate reversible transport via symport, encoded by k141_30_8 or k141_61_36.
- D-Galactonate [extracellular space] + H+ [extracellular space] => D-Galactonate [cytosol] + H+ [cytosol]. D-galactonate transport via proton symport, reversible, encoded by k141_148_112.
- D Galactarate [extracellular space] + H+ [extracellular space] => D Galactarate [cytosol] + H+ [cytosol]. Galactarate transport in via proton symport, encoded by k141_254_209.
- Galactitol [extracellular space] + Phosphoenolpyruvate [cytosol] => Galactitol 1-phosphate [cytosol] + Pyruvate [cytosol]. Galactitol transport via PEP:Pyr PTS, encoded by k141_186_83 or (k141_240_160 and k141_75_50) or (k141_252_18 and k141_252_19) or (k141_252_19 and k141_75_50) or (k141_186_83 and k141_252_19 and k141_75_50).
- D-Galacturonate [extracellular space] + H+ [extracellular space] => D-Galacturonate [cytosol] + H+ [cytosol]. D-galacturonate transport via proton symport, reversible, encoded by k141_254_209.
- ATP [cytosol] + D-Galactose [extracellular space] + H2O [cytosol] => ADP [cytosol] + D-Galactose [cytosol] + H+ [cytosol] + Phosphate [cytosol]. D-galactose transport via ABC system (EC 3.6.3.17), encoded by k141_240_101 or (k141_215_27 and k141_215_28 and k141_215_29).
- D-Galactose [extracellular space] + H+ [extracellular space] => D-Galactose [cytosol] + H+ [cytosol]. D galactose transport in via proton symport, encoded by k141_159_212 or k141_215_111 or k141_254_159 or k141_254_197 or k141_258_163.
- D-Glucosamine [extracellular space] + Phosphoenolpyruvate [cytosol] => D-Glucosamine 6-phosphate [cytosol] + Pyruvate [cytosol]. D-glucosamine transport via PEP:Pyr PTS, encoded by k141_154_33 or k141_186_83 or k141_254_285 or (k141_186_83 and k141_211_66).
- ATP [cytosol] + Gamma-butyrobetaine [extracellular space] + H2O [cytosol] => ADP [cytosol] + Gamma-butyrobetaine [cytosol] + H+ [cytosol] + Phosphate [cytosol]. Gamma butyrobetaine transport in via ABC system, encoded by k141_240_121 and k141_240_122.
- D-Gluconate [extracellular space] + H+ [extracellular space] => D-Gluconate [cytosol] + H+ [cytosol]. D-gluconate transport via proton symport, reversible, encoded by k141_252_10 or k141_75_141.
- D-Glucuronate [extracellular space] + H+ [extracellular space] => D-Glucuronate [cytosol] + H+ [cytosol]. D-glucuronate transport via proton symport, reversible, encoded by k141_254_209 or k141_254_224.
- ATP [cytosol] + D-Glucose [extracellular space] + H2O [cytosol] => ADP [cytosol] + D-Glucose [cytosol] + H+ [cytosol] + Phosphate [cytosol]. D-glucose transport via ABC system (EC 3.6.3.17), encoded by k141_75_103 or (k141_215_27 and k141_75_104) or (k141_215_27 and k141_215_28 and k141_215_29) or (k141_215_27 and k141_75_102 and k141_75_104).
- D-Glucose [extracellular space] + Phosphoenolpyruvate [cytosol] => D-Glucose 6-phosphate [cytosol] + Pyruvate [cytosol]. D-glucose transport via PEP:Pyr PTS, encoded by k141_254_285 or (k141_159_49 and k141_186_83) or (k141_186_82 and k141_258_10) or (k141_186_83 and k141_258_205) or (k141_186_83 and k141_258_206) or (k141_186_83 and k141_258_207).
- ATP [cytosol] + L-Glutamine [extracellular space] + H2O [cytosol] => ADP [cytosol] + L-Glutamine [cytosol] + H+ [cytosol] + Phosphate [cytosol]. L-glutamine transport via ABC system (EC 3.6.3.21), encoded by k141_141_118 or k141_258_300 or k141_258_301 or k141_262_5 or k141_262_84 or (k141_186_167 and k141_211_82) or (k141_262_5 and k141_262_6) or (k141_262_7 and k141_262_84) or (k141_258_301 and k141_258_303 and k141_262_5) or (k141_148_248 and k141_211_81 and k141_258_301 and k141_262_7).
- ATP [cytosol] + Beta-1,3/1,4-glucan (Barley, n=6, Glc beta1->3,4 Glc) [extracellular space] + H2O [cytosol] => ADP [cytosol] + Beta-1,3/1,4-glucan (Barley, n=6, Glc beta1->3,4 Glc) [cytosol] + H+ [cytosol] + Phosphate [cytosol]. Glucan transport via ATP transporter, encoded by k141_240_72.
- ATP [cytosol] + Beta-1,3/1,4-glucan (Barley, n=4, Glc beta1->3,4 Glc) [extracellular space] + H2O [cytosol] => ADP [cytosol] + Beta-1,3/1,4-glucan (Barley, n=4, Glc beta1->3,4 Glc) [cytosol] + H+ [cytosol] + Phosphate [cytosol]. Glucan transport via ATP transporter, encoded by k141_240_72.
- ATP [cytosol] + L-Glutamate [extracellular space] + H2O [cytosol] => ADP [cytosol] + L-Glutamate [cytosol] + H+ [cytosol] + Phosphate [cytosol]. L-glutamate transport via ABC system (EC 3.6.3.21), encoded by k141_141_118 or k141_258_300 or k141_258_301 or k141_262_5 or (k141_258_300 and k141_258_301) or (k141_262_5 and k141_262_6) or (k141_211_80 and k141_211_81 and k141_211_82).
- L-Glutamate [extracellular space] + H+ [extracellular space] => L-Glutamate [cytosol] + H+ [cytosol]. L glutamate transport via proton symport  reversible, encoded by k141_162_4 or k141_215_72 or k141_240_95 or k141_258_163.
- L-Glutamate [extracellular space] + Sodium [extracellular space] => L-Glutamate [cytosol] + Sodium [cytosol]. Na+/glutamate symport, encoded by k141_162_4 or k141_211_20 or k141_215_72 or k141_258_118.
- Glycerol 3-phosphate [extracellular space] + H+ [extracellular space] => Glycerol 3-phosphate [cytosol] + H+ [cytosol]. Glycerol 3 phosphate transport in via proton symport, encoded by k141_240_9.
- ATP [cytosol] + Glycine betaine [extracellular space] + H2O [cytosol] => ADP [cytosol] + Glycine betaine [cytosol] + H+ [cytosol] + Phosphate [cytosol]. Glycine betaine transport via ABC system, encoded by k141_240_121 or (k141_240_119 and k141_240_121) or (k141_240_121 and k141_240_122) or (k141_254_318 and k141_254_319) or (k141_240_119 and k141_240_121 and k141_254_319).
- Glycine betaine [extracellular space] + H+ [extracellular space] => Glycine betaine [cytosol] + H+ [cytosol]. Glycine betaine transport via proton symport, reversible, encoded by k141_35_4.
- ATP [cytosol] + Glycerol 3-phosphate [extracellular space] + H2O [cytosol] => ADP [cytosol] + Glycerol 3-phosphate [cytosol] + H+ [cytosol] + Phosphate [cytosol]. Sn-Glycerol 3-phosphate transport via ABC system (EC 3.6.3.20), encoded by (k141_75_101 and k141_75_102) or (k141_75_103 and k141_75_104).
- Glycerol 3-phosphate [extracellular space] + Phosphate [cytosol] => Glycerol 3-phosphate [cytosol] + Phosphate [extracellular space]. Glycerol-3-phosphate : phosphate antiporter, encoded by k141_167_1 or k141_167_27 or k141_240_9.
- ATP [cytosol] + Gly-Cys [extracellular space] + H2O [cytosol] => ADP [cytosol] + Gly-Cys [cytosol] + Phosphate [cytosol]. Gly-Cys ABC transporters, encoded by k141_258_24.
- ATP [cytosol] + Gly-Gln [extracellular space] + H2O [cytosol] => ADP [cytosol] + Gly-Gln [cytosol] + H+ [cytosol] + Phosphate [cytosol]. Dipeptide transport via ABC system gly-gln, encoded by k141_258_24.
- ATP [cytosol] + Glycine-glycine-glutamine tripeptide [extracellular space] + H2O [cytosol] => ADP [cytosol] + Glycine-glycine-glutamine tripeptide [cytosol] + H+ [cytosol] + Phosphate [cytosol]. Tripeptide transport, encoded by k141_258_24.
- ATP [cytosol] + Gly-Leu [extracellular space] + H2O [cytosol] => ADP [cytosol] + Gly-Leu [cytosol] + Phosphate [cytosol]. Gly-Leu ABC transporters, encoded by k141_258_24.
- ATP [cytosol] + Gly-Met [extracellular space] + H2O [cytosol] => ADP [cytosol] + Gly-Met [cytosol] + H+ [cytosol] + Phosphate [cytosol]. Dipeptide transport via ABC system gly-met, encoded by k141_258_24.
- ATP [cytosol] + Gly-Phe [extracellular space] + H2O [cytosol] => ADP [cytosol] + Gly-Phe [cytosol] + Phosphate [cytosol]. Gly-Phe ABC transporters, encoded by k141_258_24.
- ATP [cytosol] + Gly-Tyr [extracellular space] + H2O [cytosol] => ADP [cytosol] + Gly-Tyr [cytosol] + Phosphate [cytosol]. Gly-Try ABC transporters, encoded by k141_258_24.
- ATP [cytosol] + Glycine [periplasm] + H2O [cytosol] => ADP [cytosol] + Glycine [cytosol] + H+ [cytosol] + Phosphate [cytosol]. Glycine transport via ABC system, encoded by (k141_148_245 and k141_148_246 and k141_148_247 and k141_148_248) or (k141_158_45 and k141_75_100 and k141_75_98 and k141_75_99).
- ATP [cytosol] + Reduced glutathione [extracellular space] + H2O [cytosol] => ADP [cytosol] + Reduced glutathione [cytosol] + H+ [cytosol] + Phosphate [cytosol]. Glutathione transport, encoded by (k141_186_169 and k141_258_301) or (k141_23_14 and k141_262_28) or (k141_258_300 and k141_258_301) or (k141_240_72 and k141_262_28 and k141_262_31 and k141_42_43) or (k141_240_72 and k141_262_28 and k141_42_41 and k141_42_43) or (k141_240_72 and k141_262_28 and k141_42_43 and k141_75_57) or (k141_262_28 and k141_262_31 and k141_42_42 and k141_42_43) or (k141_262_28 and k141_42_41 and k141_42_42 and k141_42_43) or (k141_262_28 and k141_42_42 and k141_42_43 and k141_75_57).
- Hydrogen sulfide [cytosol] <=> Hydrogen sulfide [extracellular space]. H2s transport (diffusion), spontaneous (no gene).
- ATP [cytosol] + H2O [cytosol] + Bicarbonate [extracellular space] => ADP [cytosol] + H+ [cytosol] + Bicarbonate [cytosol] + Phosphate [cytosol]. Bicarbonate transport via ABC, encoded by k141_262_16.
- H+ [periplasm] + Hexadecanoate (n-C16:0) [periplasm] => H+ [cytosol] + Hexadecanoate (n-C16:0) [cytosol]. Hexadecanoate transport via proton symport, encoded by k141_186_132.
- ATP [cytosol] + H2O [cytosol] + Protoheme [extracellular space] => ADP [cytosol] + H+ [cytosol] + Protoheme [cytosol] + Phosphate [cytosol]. Heme transport via ABC system (EC 3.6.3.41), encoded by k141_240_51 or k141_39_12 or (k141_39_11 and k141_39_12).
- ATP [cytosol] + H2O [cytosol] + Hexanesulfonate [extracellular space] => ADP [cytosol] + H+ [cytosol] + Hexanesulfonate [cytosol] + Phosphate [cytosol]. Hexanesulfonate transport via ABC system, encoded by k141_141_126 and k141_32_144.
- Mercury charged 2 [extracellular space] <=> Mercury charged 2 [cytosol]. Mercury transport, no gene assigned.
- ATP [cytosol] + H2O [cytosol] + L-Histidine [extracellular space] => ADP [cytosol] + H+ [cytosol] + L-Histidine [cytosol] + Phosphate [cytosol]. L-histidine transport via ABC system (EC 3.6.3.21), encoded by k141_141_118 or k141_186_165 or k141_186_167 or k141_186_168 or k141_186_169 or k141_258_300 or k141_258_301 or k141_262_5.
- H+ [extracellular space] + L-Histidine [extracellular space] => H+ [cytosol] + L-Histidine [cytosol]. L histidine reversible transport via proton symport, encoded by k141_240_95.
- 4-Amino-5-hydroxymethyl-2-methylpyrimidine [extracellular space] + ATP [cytosol] + H2O [cytosol] => 4-Amino-5-hydroxymethyl-2-methylpyrimidine [cytosol] + ADP [cytosol] + H+ [cytosol] + Phosphate [cytosol]. Hydroxymethl pyrimidine phosphate ABC transport, encoded by k141_262_16.
- 4-Hydroxyphenylacetate [extracellular space] + H+ [extracellular space] => 4-Hydroxyphenylacetate [cytosol] + H+ [cytosol]. Ydroxyphenylacetate transport in via proton symporter, encoded by k141_159_108.
- H+ [extracellular space] + Hydroquinone [extracellular space] <=> H+ [cytosol] + Hydroquinone [cytosol]. Hydroquinone transport inout via proton symport, no gene assigned.
- Indole 3 acetaldehyde [cytosol] <=> Indole 3 acetaldehyde [extracellular space]. Indoleacetaldehyde transport  extracellular, no gene assigned.
- ATP [cytosol] + H2O [cytosol] + L-Isoleucine [extracellular space] => ADP [cytosol] + H+ [cytosol] + L-Isoleucine [cytosol] + Phosphate [cytosol]. L-isoleucine transport via ABC system, encoded by k141_141_118 or k141_258_300 or k141_258_301 or k141_262_5 or (k141_75_100 and k141_75_97 and k141_75_98 and k141_75_99).
- H+ [extracellular space] + L-Isoleucine [extracellular space] => H+ [cytosol] + L-Isoleucine [cytosol]. L isoleucine reversible transport via proton symport, encoded by k141_32_113.
- ATP [cytosol] + H2O [cytosol] + Myo-Inositol [extracellular space] => ADP [cytosol] + H+ [cytosol] + Myo-Inositol [cytosol] + Phosphate [cytosol]. Inositol transport in via ABC transport, encoded by k141_75_104.
- H+ [extracellular space] + Myo-Inositol [extracellular space] => H+ [cytosol] + Myo-Inositol [cytosol]. Inositol transport in via proton symport, encoded by k141_159_212 or k141_254_159 or k141_254_35.
- H+ [extracellular space] + Inosine [extracellular space] => H+ [cytosol] + Inosine [cytosol]. Inosine transport in via proton symport, encoded by k141_186_97.
- ATP [cytosol] + H2O [cytosol] + Isethionate [extracellular space] => ADP [cytosol] + H+ [cytosol] + Isethionate [cytosol] + Phosphate [cytosol]. Isethionate transport via ABC system, encoded by k141_141_126 and k141_32_144.
- ATP [cytosol] + H2O [cytosol] + Lactose [extracellular space] => ADP [cytosol] + H+ [cytosol] + Lactose [cytosol] + Phosphate [cytosol]. Lactose transport via ABC system (import), encoded by k141_42_42 or k141_75_103 or (k141_75_102 and k141_75_103).
- ATP [cytosol] + H2O [cytosol] + L-Leucine [extracellular space] => ADP [cytosol] + H+ [cytosol] + L-Leucine [cytosol] + Phosphate [cytosol]. L-leucine transport via ABC system, encoded by k141_141_118 or k141_258_300 or k141_258_301 or k141_262_5 or (k141_75_100 and k141_75_97 and k141_75_98 and k141_75_99).
- L-Leucine [periplasm] + Sodium [periplasm] <=> L-Leucine [cytosol] + Sodium [cytosol]. L-leucine transport in via sodium symport, encoded by k141_32_113.

Subsystem: Transport